A KEGG organism pathway
Organism: Paenibacillus polymyxa E681 (Prokaryotes > Bacteria > Bacilli > Paenibacillus)
The steps and any description are KEGG's general ones. This genome's genes are matched to them by orthology.

## Reaction sequence 1
(1) Pyruvate => (S)-2-Acetolactate. (S)-2-Acetolactate + CO2 <=> 2 Pyruvate (R00226, EC 2.2.1.6). Catalysed by acetolactate synthase I/II/III large subunit: fusD (PPE_00080), PPE_01370, PPE_02046; acetolactate synthase I/III small subunit: PPE_01371.
(2) (S)-2-Acetolactate <=> 3-Hydroxy-3-methyl-2-oxobutanoic acid (R05071, EC 1.1.1.86). Catalysed by ketol-acid reductoisomerase: PPE_01372.
(3) 3-Hydroxy-3-methyl-2-oxobutanoic acid <=> (R)-2,3-Dihydroxy-3-methylbutanoate. (R)-2,3-Dihydroxy-3-methylbutanoate + NADP+ <=> 3-Hydroxy-3-methyl-2-oxobutanoic acid + NADPH + H+ (R04440, EC 1.1.1.86). Catalysed by ketol-acid reductoisomerase: PPE_01372.
* Alternative to steps 2-3: (S)-2-Acetolactate => (R)-2,3-Dihydroxy-3-methylbutanoate. (R)-2,3-Dihydroxy-3-methylbutanoate + NADP+ <=> (S)-2-Acetolactate + NADPH + H+ (R04439, EC 1.1.1.86). Catalysed by ketol-acid reductoisomerase: PPE_01372.
(4) (R)-2,3-Dihydroxy-3-methylbutanoate => 3-Methyl-2-oxobutanoic acid. (R)-2,3-Dihydroxy-3-methylbutanoate <=> 3-Methyl-2-oxobutanoic acid + H2O (R04441, EC 4.2.1.9). Catalysed by dihydroxy-acid dehydratase: PPE_03565.
(5) 3-Methyl-2-oxobutanoic acid => L-Valine. L-Valine + 2-Oxoglutarate <=> 3-Methyl-2-oxobutanoic acid + L-Glutamate (R01214, EC 2.6.1.42). Catalysed by branched-chain amino acid aminotransferase: PPE_03649.
(6) New starting compound: 2-Oxobutanoate => (S)-2-Aceto-2-hydroxybutanoate. Pyruvate + 2-Oxobutanoate <=> (S)-2-Aceto-2-hydroxybutanoate + CO2 (R08648, EC 2.2.1.6). Catalysed by acetolactate synthase I/II/III large subunit: fusD, PPE_01370, PPE_02046; acetolactate synthase I/III small subunit: PPE_01371.
(7) (S)-2-Aceto-2-hydroxybutanoate <=> (R)-3-Hydroxy-3-methyl-2-oxopentanoate (R05069, EC 1.1.1.86). Catalysed by ketol-acid reductoisomerase: PPE_01372.
(8) (R)-3-Hydroxy-3-methyl-2-oxopentanoate <=> (R)-2,3-Dihydroxy-3-methylpentanoate. (R)-2,3-Dihydroxy-3-methylpentanoate + NADP+ <=> (R)-3-Hydroxy-3-methyl-2-oxopentanoate + NADPH + H+ (R05068, EC 1.1.1.86). Catalysed by ketol-acid reductoisomerase: PPE_01372.
(9) (R)-2,3-Dihydroxy-3-methylpentanoate => (S)-3-Methyl-2-oxopentanoic acid. (R)-2,3-Dihydroxy-3-methylpentanoate <=> (S)-3-Methyl-2-oxopentanoic acid + H2O (R05070, EC 4.2.1.9). Catalysed by dihydroxy-acid dehydratase: PPE_03565.
(10) (S)-3-Methyl-2-oxopentanoic acid => L-Isoleucine. L-Isoleucine + 2-Oxoglutarate <=> (S)-3-Methyl-2-oxopentanoic acid + L-Glutamate (R02199, EC 2.6.1.42). Catalysed by branched-chain amino acid aminotransferase: PPE_03649.

## Reaction sequence 2
(1) 3-Methyl-2-oxobutanoic acid + Acetyl-CoA => alpha-Isopropylmalate. alpha-Isopropylmalate + CoA <=> Acetyl-CoA + 3-Methyl-2-oxobutanoic acid + H2O (R01213, EC 2.3.3.13). Catalysed by 2-isopropylmalate synthase: PPE_01373, PPE_01719, PPE_02450.
(2) alpha-Isopropylmalate <=> (2R,3S)-3-Isopropylmalate. alpha-Isopropylmalate <=> 2-Isopropylmaleate + H2O (R03968, EC 4.2.1.33). Catalysed by 3-isopropylmalate/(R)-2-methylmalate dehydratase large subunit: PPE_02658; 3-isopropylmalate/(R)-2-methylmalate dehydratase small subunit: PPE_02657. Then: (2R,3S)-3-Isopropylmalate <=> 2-Isopropylmaleate + H2O (R04001, EC 4.2.1.33). Catalysed by 3-isopropylmalate/(R)-2-methylmalate dehydratase large subunit: PPE_02658; 3-isopropylmalate/(R)-2-methylmalate dehydratase small subunit: PPE_02657.
(3) (2R,3S)-3-Isopropylmalate => 4-Methyl-2-oxopentanoate. (2R,3S)-3-Isopropylmalate + NAD+ <=> (2S)-2-Isopropyl-3-oxosuccinate + NADH + H+ (R04426, EC 1.1.1.85). Catalysed by 3-isopropylmalate dehydrogenase: PPE_01374. Then: 4-Methyl-2-oxopentanoate + CO2 <=> (2S)-2-Isopropyl-3-oxosuccinate (R01652). Non-enzymatic.

## Reaction sequence 3 (genes listed for only part of it)
(1) Pyruvate => (R)-2-Methylmalate. Reaction R07399. No gene is listed for this step.
(2) (R)-2-Methylmalate => 2-Methylmaleate. (R)-2-Methylmalate <=> 2-Methylmaleate + H2O (R03896, EC 4.2.1.35). Catalysed by 3-isopropylmalate/(R)-2-methylmalate dehydratase large subunit: PPE_02658; 3-isopropylmalate/(R)-2-methylmalate dehydratase small subunit: PPE_02657.
(3) 2-Methylmaleate => D-erythro-3-Methylmalate. 2-Methylmaleate + H2O <=> D-erythro-3-Methylmalate (R03898, EC 4.2.1.35). Catalysed by 3-isopropylmalate/(R)-2-methylmalate dehydratase large subunit: PPE_02658; 3-isopropylmalate/(R)-2-methylmalate dehydratase small subunit: PPE_02657.
(4) D-erythro-3-Methylmalate => 2-Oxobutanoate. 2-Oxobutanoate + CO2 + NADH + H+ <=> D-erythro-3-Methylmalate + NAD+ (R00994, EC 1.1.1.85). Catalysed by 3-isopropylmalate dehydrogenase: PPE_01374.

## Further reactions
* L-Threonine => 2-Oxobutanoate. L-Threonine <=> 2-Oxobutanoate + Ammonia (R00996, EC 4.3.1.19). Catalysed by threonine dehydratase: PPE_00793.
* L-Leucine <=> 4-Methyl-2-oxopentanoate. L-Leucine + 2-Oxoglutarate <=> 4-Methyl-2-oxopentanoate + L-Glutamate (R01090, EC 2.6.1.42). Catalysed by branched-chain amino acid aminotransferase: PPE_03649.

The pathway described above: Valine, leucine and isoleucine biosynthesis - Paenibacillus polymyxa E681
KEGG pathway ppy00290
Class: Metabolism > Amino acid metabolism

## Modules complete in this genome
* Valine/isoleucine biosynthesis, pyruvate => valine / 2-oxobutanoate => isoleucine (M00019)
* Isoleucine biosynthesis, threonine => 2-oxobutanoate => isoleucine (M00570)
* Leucine biosynthesis, 2-oxoisovalerate => 2-oxoisocaproate (M00432)
